. (ModelSEED/MicrobiomeNotebooks): molybdenum cofactor biosynthesis
Organism: Holdemanella biformis DSM 3989
4 reactions and 5 genes.
The model file names no subsystems; reactions are grouped by the subsystem or pathway that their identifiers have in BiGG, VMH, KEGG or MetaCyc, so a group may be only a fragment of its pathway.

- H2O [cytosol] + ATP [cytosol] + Molybdate [extracellular] → ADP [cytosol] + Phosphate [cytosol] + H+ [cytosol] + Molybdate [cytosol]. ATP phosphohydrolase (molybdate-importing) (EC 3.6.3.29, 3.A.1.8.-), encoded by KJCAKO_08280 or KJCAKO_08285.
- H+ + Molybdate + 5'-O-{[({[(5aR,8R,9aR)-2-amino-4-oxo-6-sulfanyl-7-sulfido-3,5,5a,8,9a,10-hexahydro-4H-pyrano[3,2-g]pteridin-8-yl]methoxy}phosphinato)oxy]phosphinato}adenosine → H2O + AMP + Mo-molybdopterin in the cytosol. adenylyl-molybdopterin:molybdate molybdate transferase (AMP-forming) (EC 2.10.1.1), encoded by KJCAKO_08270.
- H2O + (8S)-3',8-cyclo-7,8-dihydroguanosine 5'-triphosphate ⇌ PPi + 8-amino-2,12,12-trihydroxy-4,4a,5a,6,9,10,11,11a,12,12a-decahydro-[1,3,2]dioxaphosphinino[4',5':5,6]pyrano[3,2-g]pteridine 2-oxide in the cytosol. [c0] (EC 4.6.1.17), encoded by KJCAKO_08295.
- ATP + Molybdopterin ⇌ PPi + 5'-O-{[({[(5aR,8R,9aR)-2-amino-4-oxo-6-sulfanyl-7-sulfido-3,5,5a,8,9a,10-hexahydro-4H-pyrano[3,2-g]pteridin-8-yl]methoxy}phosphinato)oxy]phosphinato}adenosine in the cytosol. ATP:molybdopterin adenylyltransferase (EC 2.7.7.75), encoded by KJCAKO_08290.